One subsystem of 118 (SBRG/bigg_models), a genome-scale metabolic model of an organism or community that the file does not name: 14 reactions and 21 genes.

1. Fumarate reductase, EC 1.3.99.1
   Fumarate + 2-Demethylmenaquinol 8 -> Succinate + 2-Demethylmenaquinone 8  (cytosol)
   Genes: B21_03985 and B21_03986 and B21_03987 and B21_03988

2. Succinyl-CoA synthetase (ADP-forming), EC 6.2.1.5
   Succinate + ATP + CoA <-> ADP + Succinyl-CoA + Phosphate  (cytosol)
   Genes: B21_00676 and B21_00677

3. Fumarase, EC 4.2.1.2
   H2O + Fumarate <-> L-Malate  (cytosol)
   Genes: B21_01571 or B21_01571 or B21_01570

4. Malate dehydrogenase, EC 1.1.1.299, 1.1.1.37
   NAD+ + L-Malate <-> Oxaloacetate + H+ + NADH  (cytosol)
   Genes: B21_03047

5. Citrate synthase, EC 2.3.3.1, 2.3.3.16, 2.3.3.3
   Oxaloacetate + H2O + Acetyl-CoA -> Citrate + CoA + H+  (cytosol)
   Genes: B21_00669

6. Aconitase (half-reaction A, Citrate hydro-lyase), EC 4.2.1.3
   Citrate <-> cis-Aconitate + H2O  (cytosol)
   Genes: B21_00116 or B21_01264

7. Aconitase (half-reaction B, Isocitrate hydro-lyase), EC 4.2.1.3
   H2O + cis-Aconitate <-> Isocitrate  (cytosol)
   Genes: B21_00116 or B21_01264

8. Isocitrate dehydrogenase (NADP), EC 1.1.1.42
   Isocitrate + NADP+ <-> NADPH + 2-Oxoglutarate + CO2  (cytosol)
   Genes: B21_01142

9. 2-Oxogluterate dehydrogenase, EC 1.2.1.52, 1.2.4.2, 1.8.1.4
   NAD+ + 2-Oxoglutarate + CoA -> Succinyl-CoA + NADH + CO2  (cytosol)
   Genes: B21_00114 and B21_00674 and B21_00675

10. Citrate lyase, EC 4.1.3.6
   Citrate -> Oxaloacetate + Acetate  (cytosol)
   Genes: (B21_00572 and B21_00573 and B21_00574) and B21_00571

11. Malate oxidase, EC 1.1.5.4
   O2 + L-Malate <-> Hydrogen peroxide + Oxaloacetate  (cytosol)

12. Malate dehydrogenase (ubiquinone 8 as acceptor)
   Ubiquinone-8 + L-Malate -> Oxaloacetate + Ubiquinol-8  (cytosol)
   Genes: B21_02096

13. Malate dehydrogenase (menaquinone 8 as acceptor)
   Menaquinone 8 + L-Malate -> Menaquinol 8 + Oxaloacetate  (cytosol)
   Genes: B21_02096

14. Fumarate reductase
   Menaquinol 8 + Fumarate -> Succinate + Menaquinone 8  (cytosol)
   Genes: B21_03985 and B21_03986 and B21_03987 and B21_03988

Genes: B21_00116, B21_01264, B21_00114, B21_00674, B21_00675, B21_00572, B21_00573, B21_00574, B21_00571, B21_00669, B21_03985, B21_03986, B21_03987, B21_03988, B21_01571, B21_01570, B21_01142, B21_03047, B21_02096, B21_00676, B21_00677

Subsystem: Citric Acid Cycle